Transport in Anaerotruncus colihominis (metagenomic species pangenome msp_0522)
Subsystem of Gut microbiome atlas model msp_0522, a genome-scale metabolic model of Anaerotruncus colihominis (metagenomic species pangenome msp_0522). It holds 156 reactions.
The model file names no subsystems; reactions are grouped by the subsystem or pathway that their identifiers have in BiGG, VMH, KEGG or MetaCyc, so a group may be only a fragment of its pathway.

- 0.5 O2 [cytosol] + 4 H+ [cytosol] + 2 Cytochrome c2+ [cytosol] → H2O [cytosol] + 2 Cytochrome c3+ [cytosol] + 2 H+ [extracellularC]. cytochrome-c oxidase (2 protons translocated) (EC 1.9.3.1), no gene assigned.
- Cl- [boundary] ⇌ Cl- [cytosol]. t_Cl, no gene assigned.
- Sulfate [boundary] ⇌ Sulfate [cytosol]. t_Sulfate, no gene assigned.
- Cu2+ [boundary] ⇌ Cu2+ [cytosol]. t_Cu2+, no gene assigned.
- Mg [boundary] ⇌ Mg [cytosol]. t_Mg, no gene assigned.
- Ca2+ [boundary] ⇌ Ca2+ [cytosol]. t_Ca2+, no gene assigned.
- NH3 [boundary] ⇌ NH3 [cytosol]. t_NH3, no gene assigned.
- H2O [boundary] ⇌ H2O [cytosol]. t_H2O, no gene assigned.
- Biomass [boundary] ⇌ Biomass [cytosol]. t_Biomass, no gene assigned.
- Butyrate [boundary] ⇌ Butyrate [cytosol]. t_Butyrate, no gene assigned.
- D-Lactate [boundary] ⇌ D-Lactate [cytosol]. t_D-Lactate, no gene assigned.
- Ethanol [boundary] ⇌ Ethanol [cytosol]. t_Ethanol, no gene assigned.
- Formate [boundary] ⇌ Formate [cytosol]. t_Formate, no gene assigned.
- H2 [boundary] ⇌ H2 [cytosol]. t_H2, no gene assigned.
- L-Lactate [boundary] ⇌ L-Lactate [cytosol]. t_L-Lactate, no gene assigned.
- Nitrite [boundary] ⇌ Nitrite [cytosol]. t_Nitrite, no gene assigned.
- Phosphate [boundary] ⇌ Phosphate [cytosol]. t_Phosphate, no gene assigned.
- Propionate [boundary] ⇌ Propionate [cytosol]. t_Propionate, no gene assigned.
- O2 [boundary] ⇌ O2 [cytosol]. t_O2, no gene assigned.
- D-Glucose [boundary] ⇌ D-Glucose [cytosol]. t_D-Glucose, no gene assigned.
- CO2 [boundary] ⇌ CO2 [cytosol]. t_CO2, no gene assigned.
- Acetate [boundary] ⇌ Acetate [cytosol]. t_Acetate, no gene assigned.
- Succinate [boundary] ⇌ Succinate [cytosol]. t_Succinate, no gene assigned.
- H2S [boundary] ⇌ H2S [cytosol]. t_H2S, no gene assigned.
- Fe2+ [boundary] ⇌ Fe2+ [cytosol]. t_Fe2, no gene assigned.
- fe3 [boundary] ⇌ fe3 [cytosol]. t_fe3, no gene assigned.
- Acetaldehyde [boundary] ⇌ Acetaldehyde [cytosol]. t_Acetaldehyde, no gene assigned.
- Adenosine [boundary] ⇌ Adenosine [cytosol]. t_Adenosine, no gene assigned.
- Allantoin [boundary] ⇌ Allantoin [cytosol]. t_Allantoin, no gene assigned.
- AMP [boundary] ⇌ AMP [cytosol]. t_AMP, no gene assigned.
- Amylotriose [boundary] ⇌ Amylotriose [cytosol]. t_Amylotriose, no gene assigned.
- BIOT [boundary] ⇌ BIOT [cytosol]. t_BIOT, no gene assigned.
- Choline [boundary] ⇌ Choline [cytosol]. t_Choline, no gene assigned.
- Cytidine [boundary] ⇌ Cytidine [cytosol]. t_Cytidine, no gene assigned.
- Cytosine [boundary] ⇌ Cytosine [cytosol]. t_Cytosine, no gene assigned.
- D-Alanine [boundary] ⇌ D-Alanine [cytosol]. t_DAlanine, no gene assigned.
- Deoxyadenosine [boundary] ⇌ Deoxyadenosine [cytosol]. t_Deoxyadenosine, no gene assigned.
- Deoxyguanosine [boundary] ⇌ Deoxyguanosine [cytosol]. t_Deoxyguanosine, no gene assigned.
- Deoxyinosine [boundary] ⇌ Deoxyinosine [cytosol]. t_Deoxyinosine, no gene assigned.
- Deoxyuridine [boundary] ⇌ Deoxyuridine [cytosol]. t_Deoxyuridine, no gene assigned.
- D-Ribose [boundary] ⇌ D-Ribose [cytosol]. t_DRibose, no gene assigned.
- D-Serine [boundary] ⇌ D-Serine [cytosol]. t_DSerine, no gene assigned.
- Glycerol [boundary] ⇌ Glycerol [cytosol]. t_Glycerol, no gene assigned.
- GSH [boundary] ⇌ GSH [cytosol]. t_GSH, no gene assigned.
- Guanine [boundary] ⇌ Guanine [cytosol]. t_Guanine, no gene assigned.
- H2S2O3 [boundary] ⇌ H2S2O3 [cytosol]. t_H2S2O3, no gene assigned.
- Heme [boundary] ⇌ Heme [cytosol]. t_Heme, no gene assigned.
- Homocysteine [boundary] ⇌ Homocysteine [cytosol]. t_Homocysteine, no gene assigned.
- HYXN [boundary] ⇌ HYXN [cytosol]. t_HYXN, no gene assigned.
- Inosine [boundary] ⇌ Inosine [cytosol]. t_Inosine, no gene assigned.
- LACT [boundary] ⇌ LACT [cytosol]. t_LACT, no gene assigned.
- L-Alanine [boundary] ⇌ L-Alanine [cytosol]. t_LAlanine, no gene assigned.
- L-Arabinose [boundary] ⇌ L-Arabinose [cytosol]. t_LArabinose, no gene assigned.
- L-Arginine [boundary] ⇌ L-Arginine [cytosol]. t_LArginine, no gene assigned.
- L-Asparagine [boundary] ⇌ L-Asparagine [cytosol]. t_LAsparagine, no gene assigned.
- L-Aspartate [boundary] ⇌ L-Aspartate [cytosol]. t_LAspartate, no gene assigned.
- L-Cysteine [boundary] ⇌ L-Cysteine [cytosol]. t_LCysteine, no gene assigned.
- L-Glutamate [boundary] ⇌ L-Glutamate [cytosol]. t_LGlutamate, no gene assigned.
- L-Glutamine [boundary] ⇌ L-Glutamine [cytosol]. t_LGlutamine, no gene assigned.
- L-Histidine [boundary] ⇌ L-Histidine [cytosol]. t_LHistidine, no gene assigned.
- L-Inositol [boundary] ⇌ L-Inositol [cytosol]. t_LInositol, no gene assigned.
- L-Isoleucine [boundary] ⇌ L-Isoleucine [cytosol]. t_LIsoleucine, no gene assigned.
- L-Leucine [boundary] ⇌ L-Leucine [cytosol]. t_LLeucine, no gene assigned.
- L-Lysine [boundary] ⇌ L-Lysine [cytosol]. t_LLysine, no gene assigned.
- L-Methionine [boundary] ⇌ L-Methionine [cytosol]. t_LMethionine, no gene assigned.
- L-Phenylalanine [boundary] ⇌ L-Phenylalanine [cytosol]. t_LPhenylalanine, no gene assigned.
- L-Threonine [boundary] ⇌ L-Threonine [cytosol]. t_LThreonine, no gene assigned.
- L-Tryptophan [boundary] ⇌ L-Tryptophan [cytosol]. t_LTryptophan, no gene assigned.
- L-Tyrosine [boundary] ⇌ L-Tyrosine [cytosol]. t_LTyrosine, no gene assigned.
- L-Valine [boundary] ⇌ L-Valine [cytosol]. t_LValine, no gene assigned.
- Maltose [boundary] ⇌ Maltose [cytosol]. t_Maltose, no gene assigned.
- Niacin [boundary] ⇌ Niacin [cytosol]. t_Niacin, no gene assigned.
- Ornithine [boundary] ⇌ Ornithine [cytosol]. t_Ornithine, no gene assigned.
- PPi [boundary] ⇌ PPi [cytosol]. t_PPi, no gene assigned.
- Pyridoxol [boundary] ⇌ Pyridoxol [cytosol]. t_Pyridoxol, no gene assigned.
- XAN [boundary] ⇌ XAN [cytosol]. t_XAN, no gene assigned.
- 5'-Deoxyadenosine [boundary] ⇌ 5'-Deoxyadenosine [cytosol]. t_5Deoxyadenosine, no gene assigned.
- Acetoacetate [boundary] ⇌ Acetoacetate [cytosol]. t_Acetoacetate, no gene assigned.
- BET [boundary] ⇌ BET [cytosol]. t_BET, no gene assigned.
- Calomide [boundary] ⇌ Calomide [cytosol]. t_Calomide, no gene assigned.
- Citrate [boundary] ⇌ Citrate [cytosol]. t_Citrate, no gene assigned.
- Cys-Gly [boundary] ⇌ Cys-Gly [cytosol]. t_CysGly, no gene assigned.
- Glycine [boundary] ⇌ Glycine [cytosol]. t_Glycine, no gene assigned.
- L-Proline [boundary] ⇌ L-Proline [cytosol]. t_LProline, no gene assigned.
- Maltohexaose [boundary] ⇌ Maltohexaose [cytosol]. t_Maltohexaose, no gene assigned.
- Methanol [boundary] ⇌ Methanol [cytosol]. t_Methanol, no gene assigned.
- N-Acetyl-D-glucosamine [boundary] ⇌ N-Acetyl-D-glucosamine [cytosol]. t_NAcetylDglucosamine, no gene assigned.
- PM [boundary] ⇌ PM [cytosol]. t_PM, no gene assigned.
- Putrescine [boundary] ⇌ Putrescine [cytosol]. t_Putrescine, no gene assigned.
- Pyridoxal [boundary] ⇌ Pyridoxal [cytosol]. t_Pyridoxal, no gene assigned.
- Riboflavin [boundary] ⇌ Riboflavin [cytosol]. t_Riboflavin, no gene assigned.
- Sorbitol [boundary] ⇌ Sorbitol [cytosol]. t_Sorbitol, no gene assigned.
- Spermidine [boundary] ⇌ Spermidine [cytosol]. t_Spermidine, no gene assigned.
- Sucrose [boundary] ⇌ Sucrose [cytosol]. t_Sucrose, no gene assigned.
- Taurine [boundary] ⇌ Taurine [cytosol]. t_Taurine, no gene assigned.
- Thiamin [boundary] ⇌ Thiamin [cytosol]. t_Thiamin, no gene assigned.
- Thymidine [boundary] ⇌ Thymidine [cytosol]. t_Thymidine, no gene assigned.
- Thyminose [boundary] ⇌ Thyminose [cytosol]. t_Thyminose, no gene assigned.
- Uracil [boundary] ⇌ Uracil [cytosol]. t_Uracil, no gene assigned.
- Uridine [boundary] ⇌ Uridine [cytosol]. t_Uridine, no gene assigned.
- Mn2+ [boundary] ⇌ Mn2+ [cytosol]. t_Mn2+, no gene assigned.
- Formaldehyde [boundary] ⇌ Formaldehyde [cytosol]. t_Formaldehyde, no gene assigned.
- Fumarate [boundary] ⇌ Fumarate [cytosol]. t_Fumarate, no gene assigned.
- Adenine [boundary] ⇌ Adenine [cytosol]. t_Adenine, no gene assigned.
- Nicotinamide [boundary] ⇌ Nicotinamide [cytosol]. t_Nicotinamide, no gene assigned.
- 4-Hydroxybenzoate [boundary] ⇌ 4-Hydroxybenzoate [cytosol]. t_4-Hydroxybenzoate, no gene assigned.
- Co2+ [boundary] ⇌ Co2+ [cytosol]. t_Co2+, no gene assigned.
- D-Arabinose [boundary] ⇌ D-Arabinose [cytosol]. t_D-Arabinose, no gene assigned.
- D-Glutamate [boundary] ⇌ D-Glutamate [cytosol]. t_D-Glutamate, no gene assigned.
- Nitrate [boundary] ⇌ Nitrate [cytosol]. t_Nitrate, no gene assigned.
- Chorismate [boundary] ⇌ Chorismate [cytosol]. t_Chorismate, no gene assigned.
- Folate [boundary] ⇌ Folate [cytosol]. t_Folate, no gene assigned.
- N-Acetyl-D-mannosamine [boundary] ⇌ N-Acetyl-D-mannosamine [cytosol]. t_N-Acetyl-D-mannosamine, no gene assigned.
- Siroheme [boundary] ⇌ Siroheme [cytosol]. t_Siroheme, no gene assigned.
- Menaquinone 7 [boundary] ⇌ Menaquinone 7 [cytosol]. t_Menaquinone 7, no gene assigned.
- NADH [cytosol] + 5 H+ [cytosol] + Menaquinone 7 [cytosol] → NAD [cytosol] + mql7 [cytosol] + 4 H+ [extracellularC]. NADH dehydrogenase (menaquinone-7 & 4 protons) (EC 1.6.5.3), no gene assigned.
- NADH [cytosol] + 3 H+ [cytosol] + Menaquinone 7 [cytosol] → NAD [cytosol] + mql7 [cytosol] + 2 H+ [extracellularC]. NADH dehydrogenase (Menaquinone 7 & 2 protons), no gene assigned.
- 2-Demethylmenaquinone 8 [boundary] ⇌ 2-Demethylmenaquinone 8 [cytosol]. t_2-Demethylmenaquinone 8, no gene assigned.
- NADH [cytosol] + 2-Demethylmenaquinone 8 [cytosol] + H+ [extracellularC] → NAD [cytosol] + 2-Demethylmenaquinol 8 [cytosol]. NADH dehydrogenase (demethylmenaquinone-8 & 3 protons) (periplasm) (EC 1.6.5.3), no gene assigned.
- NADH [cytosol] + 3.8 H+ [cytosol] + 2-Demethylmenaquinone 8 [cytosol] → NAD [cytosol] + 2-Demethylmenaquinol 8 [cytosol] + 2.8 H+ [extracellularC]. NADH dehydrogenase (demethylmenaquinone-8 & 2.8 protons) (EC 1.6.5.3), no gene assigned.
- Menaquinone 8 [boundary] ⇌ Menaquinone 8 [cytosol]. t_Menaquinone 8, no gene assigned.
- NADH [cytosol] + 4 H+ [cytosol] + Menaquinone 8 [cytosol] → NAD [cytosol] + Menaquinol 8 [cytosol] + 3 H+ [extracellularC]. NADH dehydrogenase (menaquinone-8 & 3 protons) (periplasm) (EC 1.6.5.3), no gene assigned.
- NADH [cytosol] + 3 H+ [cytosol] + Menaquinone 8 [cytosol] → NAD [cytosol] + Menaquinol 8 [cytosol] + 2 H+ [extracellularC]. NADH dehydrogenase (menaquinone-8 & 2 protons) (EC 1.6.5.3), no gene assigned.
- Ubiquinone-8 [boundary] ⇌ Ubiquinone-8 [cytosol]. t_Ubiquinone-8, no gene assigned.
- 2-Oxobutyrate [boundary] ⇌ 2-Oxobutyrate [cytosol]. t_2-Oxobutyrate, no gene assigned.
- 3MOP [boundary] ⇌ 3MOP [cytosol]. t_3MOP, no gene assigned.
- Neu5Ac [boundary] ⇌ Neu5Ac [cytosol]. t_Neu5Ac, no gene assigned.
- Glycerol-3-phosphate [boundary] ⇌ Glycerol-3-phosphate [cytosol]. t_Glycerol-3-phosphate, no gene assigned.
- H+ [boundary] ⇌ H+ [cytosol]. t_H+, no gene assigned.
- indol [boundary] ⇌ indol [cytosol]. t_indol, no gene assigned.
- Nicotinamide ribonucleotide [boundary] ⇌ Nicotinamide ribonucleotide [cytosol]. t_Nicotinamide ribonucleotide, no gene assigned.
- PAN [boundary] ⇌ PAN [cytosol]. t_PAN, no gene assigned.
- Pyridoxal phosphate [boundary] ⇌ Pyridoxal phosphate [cytosol]. t_Pyridoxal phosphate, no gene assigned.
- Zn2+ [boundary] ⇌ Zn2+ [cytosol]. t_Zn2+, no gene assigned.
- 1,2-Diacyl-sn-glycerol dioctadecanoyl [boundary] ⇌ 1,2-Diacyl-sn-glycerol dioctadecanoyl [cytosol]. t_1,2-Diacyl-sn-glycerol dioctadecanoyl, no gene assigned.
- meso-2,6-Diaminopimelate [boundary] ⇌ meso-2,6-Diaminopimelate [cytosol]. t_meso-2,6-Diaminopimelate, no gene assigned.
- L-Serine [boundary] ⇌ L-Serine [cytosol]. t_L-Serine, no gene assigned.
- D-Fructose [boundary] ⇌ D-Fructose [cytosol]. t_D-Fructose, no gene assigned.
- D-Mannose [boundary] ⇌ D-Mannose [cytosol]. t_D-Mannose, no gene assigned.
- Oxalate [boundary] ⇌ Oxalate [cytosol]. t_Oxalate, no gene assigned.
- beta D-Galactose [boundary] ⇌ beta D-Galactose [cytosol]. t_beta D-Galactose, no gene assigned.
- L-Fucose [boundary] ⇌ L-Fucose [cytosol]. t_L-Fucose, no gene assigned.
- Starch [boundary] ⇌ Starch [cytosol]. t_Starch, no gene assigned.
- octanoate [boundary] ⇌ octanoate [cytosol]. t_octanoate, no gene assigned.
- Melibiose [boundary] ⇌ Melibiose [cytosol]. t_Melibiose, no gene assigned.
- Amylose [boundary] ⇌ Amylose [cytosol]. t_Amylose, no gene assigned.
- Melitose [boundary] ⇌ Melitose [cytosol]. t_Raffinose_Melitose, no gene assigned.
- Isovaleric acid [boundary] ⇌ Isovaleric acid [cytosol]. t_Isovaleric_acid, no gene assigned.
- H2O2 [boundary] ⇌ H2O2 [cytosol]. t_H2O2, no gene assigned.
- NADH [cytosol] + 4 H+ [cytosol] + Ubiquinone-8 [cytosol] → NAD [cytosol] + Ubiquinol-8 [cytosol] + 3 H+ [extracellularC]. NADH dehydrogenase (ubiquinone-8 & 3 protons) (periplasm) (EC 1.6.5.3), no gene assigned.
- QH2 [cytosol] → Q [cytosol] + 2 H+ [extracellularC]. NADH:ubiquinone oxidoreductase (EC 1.6.5.3, 1.6.99.3), no gene assigned.
- NADH [cytosol] + 5 H+ [cytosol] + Ubiquinone-8 [cytosol] → NAD [cytosol] + Ubiquinol-8 [cytosol] + 4 H+ [extracellularC]. NADH dehydrogenase (ubiquinone-8 & 4 protons) (EC 1.6.5.3), no gene assigned.
- NADH [cytosol] + 5 H+ [cytosol] + methylmenaquinone 7 [cytosol] → NAD [cytosol] + methymenaquinol 7 [cytosol] + 4 H+ [extracellularC]. NADH dehydrogenase (methylmenaquinone-7 & 4 protons) (EC 1.6.5.3), no gene assigned.
- NADH [cytosol] + 4.5 H+ [cytosol] + Ubiquinone-8 [cytosol] → NAD [cytosol] + Ubiquinol-8 [cytosol] + 3.5 H+ [extracellularC]. NADH dehydrogenase (ubiquinone-8 & 3.5 protons) (EC 1.6.5.3), no gene assigned.
- Sulfite [boundary] ⇌ Sulfite [cytosol]. t_Sulfite, no gene assigned.
- N2 [boundary] ⇌ N2 [cytosol]. t_Nitrogen, no gene assigned.